One subsystem of AGORA2 Paenibacillus sp HW567, a genome-scale metabolic model of Paenibacillus sp HW567, version 2.01: 12 reactions and 23 genes.
Reactions are grouped by the subsystem they have in other AGORA2 strains.

1. ATP synthase (four protons for one ATP), EC 3.6.3.14
   ADP [cytoplasm] + 4 H+ [extracellular] + phosphate [cytoplasm] -> ATP [cytoplasm] + H2O [cytoplasm] + 3 H+ [cytoplasm]
   Genes: B212_RS0129730 and B212_RS0129715 and unknown gene and B212_RS0129720 and unknown gene and B212_RS0129710 and unknown genes and B212_RS0129725
   MetaNetX MNXR81785

2. Cytochrome-c reductase (menaquinol 7: 3 protons), EC 1.10.2.2
   2 Ferricytochrome c [cytoplasm] + H+ [cytoplasm] + Menaquinol 7 [cytoplasm] <-> 2 Ferrocytochrome C [cytoplasm] + 3 H+ [extracellular] + Menaquinone 7 [cytoplasm]
   Genes: B212_RS31010 and unknown genes
   MetaNetX MNXR94321

3. cytochrome oxidase bd (ubiquinol-8: 2 protons), EC 1.10.3.14
   2 H+ [cytoplasm] + 0.5 O2 [cytoplasm] + Ubiquinol-8 [cytoplasm] -> H2O [cytoplasm] + 2 H+ [extracellular] + Ubiquinone-8 [cytoplasm]
   Genes: (B212_RS0127840 and B212_RS0127845) or unknown genes and B212_RS0102430 and unknown gene) or (B212_RS0122430 and B212_RS0127850 and (B212_RS0101905 or B212_RS0127855) and unknown genes
   MetaNetX MNXR55178

4. menaquinol oxidase (7:2 protons), EC 1.10.3.12
   4 H+ [cytoplasm] + Menaquinol 7 [cytoplasm] + 0.5 O2 [cytoplasm] -> H2O [cytoplasm] + 4 H+ [extracellular] + Menaquinone 7 [cytoplasm]
   Genes: B212_RS0122425 and B212_RS0122420 and unknown gene and B212_RS0122415
   MetaNetX MNXR94323

5. hydrogenase (ubiquinone-8: 2 protons), EC 1.12.99.6
   Hydrogen [cytoplasm] + 2 H+ [cytoplasm] + Ubiquinone-8 [cytoplasm] -> 2 H+ [extracellular] + Ubiquinol-8 [cytoplasm]
   Genes: unknown genes and B212_RS0127840 and unknown genes and B212_RS0124245
   MetaNetX MNXR69266

6. NADH dehydrogenase (ubiquinone-8 ), EC 1.6.5.3
   H+ + NADH + Ubiquinone-8 -> NAD+ + Ubiquinol-8  (cytoplasm)
   Genes: B212_RS0102305 or B212_RS0114570 or B212_RS0124595 or B212_RS0102360
   MetaNetX MNXR83430

7. NADH dehydrogenase (demethylmenaquinone-8 & 0 protons), EC 1.6.5.3
   2-Demethylmenaquinone 8 + H+ + NADH -> 2-Demethylmenaquinol 8 + NAD+  (cytoplasm)
   Genes: B212_RS0102305 or B212_RS0114570 or B212_RS0124595 or B212_RS0102360
   MetaNetX MNXR26765

8. cytochrome oxidase bd (menaquinol-8: 2 protons), EC 1.10.3.12
   2 H+ [cytoplasm] + Menaquinol 8 [cytoplasm] + 0.5 O2 [cytoplasm] -> H2O [cytoplasm] + 2 H+ [extracellular] + Menaquinone 8 [cytoplasm]
   Genes: B212_RS0127840 or B212_RS0127845 or B212_RS0102430
   MetaNetX MNXR68616

9. NADH dehydrogenase (menaquinone-8 & 0 protons), EC 1.6.5.3
   H+ + Menaquinone 8 + NADH -> Menaquinol 8 + NAD+  (cytoplasm)
   Genes: B212_RS0102360 or B212_RS0124595 or B212_RS0102305 or B212_RS0114570
   MetaNetX MNXR83428

10. Nitrate reductase (Menaquinol-8), EC 1.7.99.4
   2 H+ [cytoplasm] + Menaquinol 8 [cytoplasm] + Nitrate [cytoplasm] -> H2O [cytoplasm] + 2 H+ [extracellular] + Menaquinone 8 [cytoplasm] + Nitrite [cytoplasm]
   Genes: B212_RS0106135
   MetaNetX MNXR69545

11. nitrite Reductase (NADH), EC 1.7.1.15
   5 H+ + 3 NADH + Nitrite -> 2 H2O + 3 NAD+ + Ammonium  (cytoplasm)
   Genes: unknown gene and B212_RS0106135 and B212_RS0106140
   MetaNetX MNXR83471

12. Nitrite reductase (NADP), EC 1.7.1.4
   5 H+ + 3 NADPH + Nitrite -> 2 H2O + 3 NADP+ + Ammonium  (cytoplasm)
   Genes: B212_RS0106135 or B212_RS0106140
   MetaNetX MNXR83472

Subsystem: Respiration